AGORA2 Acinetobacter baumannii AB 909 01 7: Benzoate degradation
Organism: Acinetobacter baumannii AB 909 01 7
11 reactions and 16 genes.

1. 2-Oxo-2,5-dihydrofuran-5-acetate delta3-delat2-isomerase (25K5O2AI), EC 5.3.3.4
   Muconolactone ⇌ 5-Oxo-4,5-dihydrofuran-2-acetate  (cytosol)
   Genes: B765_RS0116255
   MetaNetX MNXR3657

2. 3-oxoadipate enol-lactone hydrolase (OXOAEL), EC 3.1.1.24
   5-Oxo-4,5-dihydrofuran-2-acetate + H2O → 3-Oxoadipate + H+  (cytosol)
   Genes: B765_RS0116230 or B765_RS0110360
   MetaNetX MNXR4008

3. protocatechuate 3,4-dioxygenase (34DCCBR), EC 1.13.11.3
   Protocatechuate + O2 → 3-Carboxy-cis,cis-muconate + 2 H+  (cytosol)
   Genes: B765_RS0110380 or B765_RS0110375
   MetaNetX MNXR4119

4. 2-Carboxy-2,5-dihydro-5-oxofuran-2-acetate lyase (decyclizing) (PCAB), EC 5.5.1.2
   2-Carboxy-2,5-dihydro-5-oxofuran-2-acetate ⇌ 3-Carboxy-cis,cis-muconate + H+  (cytosol)
   Genes: B765_RS0110355
   MetaNetX MNXR3655

5. 3-oxoadipyl-CoA thiolase (3OXCOAT), EC 2.3.1.174
   CoA + 3-Oxoadipyl-CoA → Acetyl-CoA + Succinyl-CoA  (cytosol)

6. benzoate 1,2-dioxygenase (BZ12DOX), EC 1.14.12.10
   benzoate + H+ + NADH + O2 → cis-1,2-dihydroxycyclohexa-3,5-diene-1-carboxylate + NAD+  (cytosol)
   Genes: (B765_RS0118020 or B765_RS0101410) or (B765_RS0118015 or B765_RS0116180 or B765_RS0101405)
   MetaNetX MNXR986

7. 1,2-dihydrodihydroxybenzoate dehydrogenase (BZDIOLDH), EC 1.3.1.25
   cis-1,2-dihydroxycyclohexa-3,5-diene-1-carboxylate + NAD+ → Catechol + CO2 + H+ + NADH  (cytosol)
   Genes: B765_RS0118030
   MetaNetX MNXR989

8. catechol 1,2-dioxygenase (CATDOX), EC 1.13.11.1
   Catechol + O2 → cis,cis-Muconate + H+  (cytosol)
   Genes: B765_RS0116250
   MetaNetX MNXR1048

9. muconate cycloisomerase (MUCCYCI), EC 5.5.1.1
   cis,cis-Muconate + H+ ⇌ mucolactone  (cytosol)
   Genes: B765_RS0116260
   MetaNetX MNXR3656

10. Benzoate 1,2-dioxygenase, NADP (BZ12DOXy), EC 1.14.12.10
   benzoate + H+ + NADPH + O2 → cis-1,2-dihydroxycyclohexa-3,5-diene-1-carboxylate + NADP+  (cytosol)
   Genes: (B765_RS0101410 or B765_RS0118020) or (B765_RS0101405 or B765_RS0116180 or B765_RS0118015)
   MetaNetX MNXR16233

11. 4-carboxymuconolactone decarboxylase (CMLDC), EC 4.1.1.44
   2-Carboxy-2,5-dihydro-5-oxofuran-2-acetate + H+ → 5-Oxo-4,5-dihydrofuran-2-acetate + CO2  (cytosol)
   Genes: B765_RS0110370 or B765_RS0116065
   MetaNetX MNXR228